One subsystem of AGORA2 Shigella flexneri 2a str 2457T, a genome-scale metabolic model of Shigella flexneri 2a str 2457T, version 2.01: 13 reactions and 14 genes.

1. 4-amino-5-hydroxymethyl-2-methylpyrimidine synthetase
   5-amino-1-(5-phospho-D-ribosyl)imidazole + H2O → 4-Amino-5-hydroxymethyl-2-methylpyrimidine + glycolaldehyde + 0.5 O2 + phosphate  (cytosol)
   Genes: S_RS19130
   MetaNetX MNXR80464

2. hydroxymethylpyrimidine kinase (ATP), EC 2.7.1.49
   4-Amino-5-hydroxymethyl-2-methylpyrimidine + ATP → 4-Amino-2-methyl-5-phosphomethylpyrimidine + ADP + H+  (cytosol)
   Genes: S_RS12080
   MetaNetX MNXR2985

3. phosphomethylpyrimidine kinase, EC 2.7.4.7
   4-Amino-2-methyl-5-phosphomethylpyrimidine + ATP → 2-Methyl-4-amino-5-hydroxymethylpyrimidine diphosphate + ADP  (cytosol)
   Genes: 198215.9.1563_18.peg
   MetaNetX MNXR69768

4. thiamine-phosphate diphosphorylase, EC 2.5.1.3
   2-Methyl-4-amino-5-hydroxymethylpyrimidine diphosphate + 4-Methyl-5-(2-phosphoethyl)-thiazole + H+ → Diphosphate + Thiamin monophosphate  (cytosol)
   Genes: S_RS19135
   MetaNetX MNXR55960

5. thiamine-phosphate kinase, EC 2.7.4.16
   ATP + Thiamin monophosphate → ADP + Thiamine diphosphate  (cytosol)
   Genes: S_RS01895

6. Thiamine-phosphate diphosphorylase
   2-Methyl-4-amino-5-hydroxymethylpyrimidine diphosphate + 4-Methyl-5-[2-(phosphonooxy)ethyl]-1,3-thiazole-2-carboxylate + 2 H+ ⇌ CO2 + Diphosphate + Thiamin monophosphate  (cytosol)
   Genes: 198215.9.2699_5.peg

7. 4-amino-2-methyl-5-phosphomethylpyrimidine synthetase
   5-amino-1-(5-phospho-D-ribosyl)imidazole + H2O + NAD+ → 4-Amino-2-methyl-5-phosphomethylpyrimidine + 2 Formate + 3 H+ + NADH  (cytosol)
   MetaNetX MNXR68362

8. 4-amino-2-methyl-5-phosphomethylpyrimidine synthetase
   5-amino-1-(5-phospho-D-ribosyl)imidazole + S-Adenosyl-L-methionine → 4-Amino-2-methyl-5-phosphomethylpyrimidine + carbon monoxide + 5-Deoxyadenosine + Formate + 2 H+ + L-methionine  (cytosol)
   Genes: 198215.9.2700_16.peg

9. hydroxyethylthiazole kinase, EC 2.7.1.50
   4-Methyl-5-(2-hydroxyethyl)-thiazole + ATP → 4-Methyl-5-(2-phosphoethyl)-thiazole + ADP + H+  (cytosol)
   Genes: S_RS12085
   MetaNetX MNXR2946

10. tRNA uracil 4-sulfurtransferase
   Adenylyl-[ThiS protein] + S-sulfanylcysteine-[IscS protein] + NADPH ⇌ AMP + HS-[IscS protein] + NADP+ + Thiocarboxy-[ThiS protein]  (cytosol)
   Genes: 198215.9.4591_15.peg

11. Thiazole synthase
   1-deoxy-D-xylulose 5-phosphate + Iminoglycine + Thiocarboxy-[ThiS protein] ⇌ 2-[(2R,5Z)-2-Carboxy-4-methylthiazol-5(2H)-ylidene]ethyl phosphate + 2 H2O + H+ + [ThiS protein]  (cytosol)
   Genes: 198215.9.2696.peg

12. thiazole phosphate synthesis
   ATP + L-cysteine + 1-deoxy-D-xylulose 5-phosphate + L-tyrosine → 4-Hydroxy-benzyl alcohol + 4-Methyl-5-(2-phosphoethyl)-thiazole + L-alanine + AMP + CO2 + H2O + H+ + Diphosphate  (cytosol)
   Genes: S_RS19140 and unknown gene and S_RS19150 and unknown gene and S_RS19145 and unknown gene
   MetaNetX MNXR69971

13. thiamine kinase, EC 2.7.1.89
   ATP + Thiamin → ADP + H+ + Thiamin monophosphate  (cytosol)
   Genes: S_RS06180

Subsystem: Thiamine metabolism